One subsystem of Clostridium difficile R20291 (csbl/Jenior_CdifficileGENRE_2021), a genome-scale metabolic model of Clostridioides difficile R20291: 3 reactions and 1 gene.
The model file names no subsystems; reactions are grouped by the subsystem or pathway that their identifiers have in BiGG, VMH, KEGG or MetaCyc, so a group may be only a fragment of its pathway.

reaction | equation | compartment | EC | gene rule | PMID
Leucine aminotransferase | H2O + NAD + L-Leucine → NADH + NH3 + H+ + 4MOP | cytosol | 1.4.1.9 | - | -
4-methyl-2-oxopentanoate oxidoreductase | CoA + 4MOP + 2 Oxidizedferredoxin → CO2 + H+ + Isovaleryl-CoA + 2 Reducedferredoxin | cytosol | 1.2.7.7 | 645463.3.peg.1421 | -
L-isoleucine aminotransferase | 2-Oxoglutarate + L-Isoleucine ⇌ L-Glutamate + 3MOP | cytosol | 2.6.1.42 | 645463.3.peg.1421 | -

Subsystem: Valine, leucine and isoleucine degradation